AGORA2 Staphylococcus aureus M1142: Histidine metabolism
Organism: Staphylococcus aureus M1142
17 reactions and 16 genes.

reaction | equation | compartment | EC | gene rule | PMID
ATPPRT: ATP phosphoribosyltransferase | ATP + 5-Phospho-alpha-D-ribose 1-diphosphate => Diphosphate + 1-(5-Phosphoribosyl)-ATP | cytosol | 2.4.2.17 | 1169267.3.2100_2.peg | -
PRATPP: phosphoribosyl-ATP pyrophosphatase | Water + 1-(5-Phosphoribosyl)-ATP => proton + Diphosphate + 1-(5-Phosphoribosyl)-AMP | cytosol | 3.6.1.31 | 1169267.3.2092_5_4.peg | -
PRAMPC: phosphoribosyl-AMP cyclohydrolase | Water + 1-(5-Phosphoribosyl)-AMP => 1-(5-Phosphoribosyl)-5-[(5-phosphoribosylamino)methylideneamino]imidazole-4-carboxamide | cytosol | 3.5.4.19 | 1169267.3.2092_5_4.peg | -
PRMICI: 1-(5-phosphoribosyl)-5-[(5-phosphoribosylamino)methylideneamino)imidazole-4-carboxamide isomerase | 1-(5-Phosphoribosyl)-5-[(5-phosphoribosylamino)methylideneamino]imidazole-4-carboxamide <=> 5-[(5-phospho-1-deoxyribulos-1-ylamino)methylideneamino]-1-(5-phosphoribosyl)imidazole-4-carboxamide | cytosol | 5.3.1.16 | 1169267.3.2094_6.peg | -
IG3PS: Imidazole-glycerol-3-phosphate synthase | L-glutamine + 5-[(5-phospho-1-deoxyribulos-1-ylamino)methylideneamino]-1-(5-phosphoribosyl)imidazole-4-carboxamide => 5-Amino-1-(5-Phospho-D-ribosyl)imidazole-4-carboxamide + D-erythro-1-(Imidazol-4-yl)glycerol 3-phosphate + L-glutamate + proton | cytosol | 2.4.2.- | 1169267.3.2095_7.peg | -
IGPDH: imidazoleglycerol-phosphate dehydratase | D-erythro-1-(Imidazol-4-yl)glycerol 3-phosphate => Water + 3-(Imidazol-4-yl)-2-oxopropyl phosphate | cytosol | 4.2.1.19 | 1169267.3.2096_8.peg | -
HSTPTr: Histidinol-phosphate aminotransferase (EC 2.6.1.9) | 2-Oxoglutarate + L-Histidinol phosphate <=> L-glutamate + 3-(Imidazol-4-yl)-2-oxopropyl phosphate | cytosol | 2.6.1.9 | WW9_RS05030 and WW9_RS14505 | -
HISTP: histidinol-phosphatase | Water + L-Histidinol phosphate => L-Histidinol + hydrogenphosphate | cytosol | 3.1.3.15 | - | -
HISTD: histidinol dehydrogenase | Water + L-Histidinol + 2 Nicotinamide adenine dinucleotide => 3 proton + L-histidine + 2 Nicotinamide adenine dinucleotide - reduced | cytosol | 1.1.1.23 | 1169267.3.2098_15.peg | -
HISD: Histidase | L-histidine => Ammonium + Urocanate | cytosol | 4.3.1.3 | WW9_RS14720 | -
URCN: Urocanase | Water + Urocanate => 4-Imidazolone-5-propanoate | cytosol | 4.2.1.49 | WW9_RS12795 | -
IZPN: Imidazolonepropionase | 4-Imidazolone-5-propanoate + Water => N-Formimidoyl-L-glutamate + proton | cytosol | 3.5.2.7 | WW9_RS12790 | -
FGLU: formimidoylglutamase | N-Formimidoyl-L-glutamate + Water + proton => Formamide + L-glutamate | cytosol | 3.5.3.8 | WW9_RS12810 | -
HISTDOX: L-histidinol:NAD+ oxidoreductase | L-Histidinol + Nicotinamide adenine dinucleotide <=> proton + L-Histidinal + Nicotinamide adenine dinucleotide - reduced | cytosol | - | WW9_RS14510 | -
HISTLOX: L-histidinal:NAD+ oxidoreductase | Water + L-Histidinal + Nicotinamide adenine dinucleotide => 2 proton + L-histidine + Nicotinamide adenine dinucleotide - reduced | cytosol | - | WW9_RS14510 | -
IMACTD: Imidazole Acetaldeyde Dehydrogenase | Water + imidazole-4-acetaldehyde + Nicotinamide adenine dinucleotide => 2 proton + imidazol-4-ylacetate + Nicotinamide adenine dinucleotide - reduced | cytosol | 1.2.1.3 | WW9_RS11770 or WW9_RS10870 | -
INHINDH: iad[c] amidohydrolase | Water + Indole-3-acetamide => indole-3-acetate + Ammonium | cytosol | 3.5.1.4 | WW9_RS11310 | -

Genes: 1169267.3.2100_2.peg, WW9_RS12810, WW9_RS14720, 1169267.3.2098_15.peg, WW9_RS14510, WW9_RS05030, WW9_RS14505, 1169267.3.2095_7.peg, 1169267.3.2096_8.peg, WW9_RS11770, WW9_RS10870, WW9_RS11310, WW9_RS12790, 1169267.3.2092_5_4.peg, 1169267.3.2094_6.peg, WW9_RS12795